One subsystem of AGORA2 Escherichia coli TW14425, a genome-scale metabolic model of Escherichia coli TW14425, version 2.01: 1144 reactions (part 5 of 6).

- H+ [periplasm] + Mn2+ [periplasm] => H+ [cytosol] + Mn2+ [cytosol]. manganese transport in via proton symport, periplasmatic, no gene assigned.
- D-Mannitol [extracellular space] <=> D-Mannitol [periplasm]. D-Mannitol diffusion extracellular to periplasm, no gene assigned.
- D-Mannitol [periplasm] + Phosphoenolpyruvate [cytosol] => D-Mannitol 1-phosphate [cytosol] + Pyruvate [cytosol]. mannitol transport via PEP:Pyr PTS, periplasmatic, no gene assigned.
- 3-(n-Morpholino)Propanesulfonic Acid [extracellular space] <=> 3-(n-Morpholino)Propanesulfonic Acid [periplasm]. 3-(n-Morpholino)Propanesulfonic Acid diffusion extracellular to periplasm, no gene assigned.
- ATP [cytosol] + H2O [cytosol] + 3-(n-Morpholino)Propanesulfonic Acid [periplasm] => ADP [cytosol] + H+ [cytosol] + 3-(n-Morpholino)Propanesulfonic Acid [cytosol] + phosphate [cytosol]. MOPS transport via ABC system, periplasmatic, no gene assigned.
- Menaquinone 7 [cytosol] => Menaquinone 7 [periplasm]. Menaquinone 7 secretion, periplasmatic, no gene assigned.
- Menaquinone 7 [extracellular space] <=> Menaquinone 7 [periplasm]. Menaquinone 7 diffusion extracellular to periplasm, no gene assigned.
- Morphine 3-Glucuronide [extracellular space] <=> Morphine 3-Glucuronide [periplasm]. Morphine 3-Glucuronide diffusion extracellular to periplasm, no gene assigned.
- H+ [periplasm] + Morphine 3-Glucuronide [periplasm] => H+ [cytosol] + Morphine 3-Glucuronide [cytosol]. Glucuronate transport in via proton symport Morphine 3-Glucuronide, periplasmatic, no gene assigned.
- Morphine 6-Glucuronide [extracellular space] <=> Morphine 6-Glucuronide [periplasm]. Morphine 6-Glucuronide diffusion extracellular to periplasm, no gene assigned.
- H+ [periplasm] + Morphine 6-Glucuronide [periplasm] => H+ [cytosol] + Morphine 6-Glucuronide [cytosol]. Glucuronate transport in via proton symport Morphine 6-Glucuronide, periplasmatic, no gene assigned.
- Morphine [cytosol] => Morphine [periplasm]. beta-glucuronidase reaction product export Morphine, periplasmatic, no gene assigned.
- Morphine [extracellular space] <=> Morphine [periplasm]. Morphine diffusion extracellular to periplasm, no gene assigned.
- methanesulfonate [extracellular space] <=> methanesulfonate [periplasm]. methanesulfonate diffusion extracellular to periplasm, no gene assigned.
- ATP [cytosol] + H2O [cytosol] + methanesulfonate [periplasm] => ADP [cytosol] + H+ [cytosol] + methanesulfonate [cytosol] + phosphate [cytosol]. methanesulfonate transport via ABC system (periplasm), periplasmatic, no gene assigned.
- 5-Methyltetrahydrofolate [cytosol] => 5-Methyltetrahydrofolate [periplasm]. Transport of Thf, Extracellular , periplasmatic, no gene assigned.
- Metronidazole Beta-D-Glucuronide [extracellular space] <=> Metronidazole Beta-D-Glucuronide [periplasm]. Metronidazole Beta-D-Glucuronide diffusion extracellular to periplasm, no gene assigned.
- H+ [periplasm] + Metronidazole Beta-D-Glucuronide [periplasm] => H+ [cytosol] + Metronidazole Beta-D-Glucuronide [cytosol]. Glucuronate transport in via proton symport Metronidazole Beta-D-Glucuronide, periplasmatic, no gene assigned.
- Metronidazole [cytosol] => Metronidazole [periplasm]. beta-glucuronidase reaction product export Metronidazole, periplasmatic, no gene assigned.
- Metronidazole [extracellular space] <=> Metronidazole [periplasm]. Metronidazole diffusion extracellular to periplasm, no gene assigned.
- Sodium [extracellular space] <=> Sodium [periplasm]. Sodium diffusion extracellular to periplasm, no gene assigned.
- H+ [cytosol] + Nicotinate [cytosol] <=> H+ [periplasm] + Nicotinate [periplasm]. Nicotinic acid transport by proton symport reversible, periplasmatic, no gene assigned.
- Nicotinate [extracellular space] <=> Nicotinate [periplasm]. Nicotinate diffusion extracellular to periplasm, no gene assigned.
- H+ [periplasm] + Sodium [cytosol] <=> H+ [cytosol] + Sodium [periplasm]. Sodium Proton Antiporter (H:Na Is 1:1), periplasmatic, no gene assigned.
- H+ [cytosol] + Nicotinamide [cytosol] <=> H+ [periplasm] + Nicotinamide [periplasm]. Nicotinamide transport by proton symport reversible, periplasmatic, no gene assigned.
- Nicotinamide [extracellular space] <=> Nicotinamide [periplasm]. Nicotinamide diffusion extracellular to periplasm, no gene assigned.
- Nitrosochloramphenicol [extracellular space] <=> Nitrosochloramphenicol [periplasm]. Nitrosochloramphenicol diffusion extracellular to periplasm, no gene assigned.
- Ammonium [periplasm] <=> Ammonium [cytosol]. Transport of Ammonium ion, periplasmatic, no gene assigned.
- Ammonium [extracellular space] <=> Ammonium [periplasm]. Ammonium diffusion extracellular to periplasm, no gene assigned.
- NMN [extracellular space] <=> NMN [periplasm]. NMN diffusion extracellular to periplasm, no gene assigned.
- NMN [periplasm] => NMN [cytosol]. NMN permease, periplasmatic, no gene assigned.
- Nitrite [extracellular space] <=> Nitrite [periplasm]. Nitrite diffusion extracellular to periplasm, no gene assigned.
- H+ [periplasm] + Nitrite [periplasm] => H+ [cytosol] + Nitrite [cytosol]. nitrite transport in via proton symport, irreversible, periplasmatic, no gene assigned.
- Nitrite [cytosol] + Nitrate [periplasm] => Nitrite [periplasm] + Nitrate [cytosol]. nitrate transport in via nitrite antiport, periplasmatic, no gene assigned.
- Nitrate [extracellular space] <=> Nitrate [periplasm]. Nitrate diffusion extracellular to periplasm, no gene assigned.
- ATP [cytosol] + H2O [cytosol] + Nitrate [periplasm] => ADP [cytosol] + H+ [cytosol] + Nitrate [cytosol] + phosphate [cytosol]. nitrate transport via ABC system, periplasmatic (EC 3.6.3.26), no gene assigned.
- Nisoldipine (M5) Glucuronide [extracellular space] <=> Nisoldipine (M5) Glucuronide [periplasm]. Nisoldipine (M5) Glucuronide diffusion extracellular to periplasm, no gene assigned.
- H+ [periplasm] + Nisoldipine (M5) Glucuronide [periplasm] => H+ [cytosol] + Nisoldipine (M5) Glucuronide [cytosol]. Glucuronate transport in via proton symport Nisoldipine (M5) Glucuronide, periplasmatic, no gene assigned.
- Nisoldipine (M5) [cytosol] => Nisoldipine (M5) [periplasm]. beta-glucuronidase reaction product export Nisoldipine (M5), periplasmatic, no gene assigned.
- Nisoldipine (M5) [extracellular space] <=> Nisoldipine (M5) [periplasm]. Nisoldipine (M5) diffusion extracellular to periplasm, no gene assigned.
- Norverapamil Glucuronide [extracellular space] <=> Norverapamil Glucuronide [periplasm]. Norverapamil Glucuronide diffusion extracellular to periplasm, no gene assigned.
- H+ [periplasm] + Norverapamil Glucuronide [periplasm] => H+ [cytosol] + Norverapamil Glucuronide [cytosol]. Glucuronate transport in via proton symport Norverapamil Glucuronide, periplasmatic, no gene assigned.
- Norverapamil [extracellular space] <=> Norverapamil [periplasm]. Norverapamil diffusion extracellular to periplasm, no gene assigned.
- Nitrazepam, Benzalin, Neozepam [extracellular space] <=> Nitrazepam, Benzalin, Neozepam [periplasm]. Nitrazepam, Benzalin, Neozepam diffusion extracellular to periplasm, no gene assigned.
- N-Hydroxylated Phenacetin Glucuronide [extracellular space] <=> N-Hydroxylated Phenacetin Glucuronide [periplasm]. N-Hydroxylated Phenacetin Glucuronide diffusion extracellular to periplasm, no gene assigned.
- N-Hydroxylated Phenacetin Glucuronide [periplasm] + H+ [periplasm] => N-Hydroxylated Phenacetin Glucuronide [cytosol] + H+ [cytosol]. Glucuronate transport in via proton symport N-Hydroxylated Phenacetin Glucuronide, periplasmatic, no gene assigned.
- N-Hydroxylated Phenacetin [cytosol] => N-Hydroxylated Phenacetin [periplasm]. beta-glucuronidase reaction product export N-Hydroxylated Phenacetin, periplasmatic, no gene assigned.
- N-Hydroxylated Phenacetin [extracellular space] <=> N-Hydroxylated Phenacetin [periplasm]. N-Hydroxylated Phenacetin diffusion extracellular to periplasm, no gene assigned.
- O2 [periplasm] => O2 [cytosol]. O2 transport in via diffusion, periplasmatic, no gene assigned.
- O2 [extracellular space] <=> O2 [periplasm]. O2 diffusion extracellular to periplasm, no gene assigned.
- octadecanoate (n-C18:0) [extracellular space] <=> octadecanoate (n-C18:0) [periplasm]. octadecanoate (n-C18:0) diffusion extracellular to periplasm, no gene assigned.
- H+ [periplasm] + octadecanoate (n-C18:0) [periplasm] => H+ [cytosol] + octadecanoate (n-C18:0) [cytosol]. Octadecanoate transport via proton symport, periplasmatic, no gene assigned.
- O-Desmethylepigalantamine Glucuronide [extracellular space] <=> O-Desmethylepigalantamine Glucuronide [periplasm]. O-Desmethylepigalantamine Glucuronide diffusion extracellular to periplasm, no gene assigned.
- H+ [periplasm] + O-Desmethylepigalantamine Glucuronide [periplasm] => H+ [cytosol] + O-Desmethylepigalantamine Glucuronide [cytosol]. Glucuronate transport in via proton symport O-Desmethylepigalantamine Glucuronide, periplasmatic, no gene assigned.
- O-Desmethylepigalantamine [cytosol] => O-Desmethylepigalantamine [periplasm]. beta-glucuronidase reaction product export O-Desmethylepigalantamine, periplasmatic, no gene assigned.
- O-Desmethylepigalantamine [extracellular space] <=> O-Desmethylepigalantamine [periplasm]. O-Desmethylepigalantamine diffusion extracellular to periplasm, no gene assigned.
- O-Desmethylgalantamine Glucuronide [extracellular space] <=> O-Desmethylgalantamine Glucuronide [periplasm]. O-Desmethylgalantamine Glucuronide diffusion extracellular to periplasm, no gene assigned.
- H+ [periplasm] + O-Desmethylgalantamine Glucuronide [periplasm] => H+ [cytosol] + O-Desmethylgalantamine Glucuronide [cytosol]. Glucuronate transport in via proton symport O-Desmethylgalantamine Glucuronide, periplasmatic, no gene assigned.
- O-Desmethylgalantamine [cytosol] => O-Desmethylgalantamine [periplasm]. beta-glucuronidase reaction product export O-Desmethylgalantamine, periplasmatic, no gene assigned.
- O-Desmethylgalantamine [extracellular space] <=> O-Desmethylgalantamine [periplasm]. O-Desmethylgalantamine diffusion extracellular to periplasm, no gene assigned.
- Etravarine Monohydroxylated Glucuronide (M7) [extracellular space] <=> Etravarine Monohydroxylated Glucuronide (M7) [periplasm]. Etravarine Monohydroxylated Glucuronide (M7) diffusion extracellular to periplasm, no gene assigned.
- H+ [periplasm] + Etravarine Monohydroxylated Glucuronide (M7) [periplasm] => H+ [cytosol] + Etravarine Monohydroxylated Glucuronide (M7) [cytosol]. Glucuronate transport in via proton symport Etravarine Monohydroxylated Glucuronide (M7), periplasmatic, no gene assigned.
- Etravarine Monohydroxylated (M1, M2, M3) [cytosol] => Etravarine Monohydroxylated (M1, M2, M3) [periplasm]. beta-glucuronidase reaction product export Etravarine Monohydroxylated (M1  M2  M3), periplasmatic, no gene assigned.
- Etravarine Monohydroxylated (M1, M2, M3) [extracellular space] <=> Etravarine Monohydroxylated (M1, M2, M3) [periplasm]. Etravarine Monohydroxylated (M1, M2, M3) diffusion extracellular to periplasm, no gene assigned.
- Phenobarbital O-Glucuronide [extracellular space] <=> Phenobarbital O-Glucuronide [periplasm]. Phenobarbital O-Glucuronide diffusion extracellular to periplasm, no gene assigned.
- H+ [periplasm] + Phenobarbital O-Glucuronide [periplasm] => H+ [cytosol] + Phenobarbital O-Glucuronide [cytosol]. Glucuronate transport in via proton symport Phenobarbital O-Glucuronide, periplasmatic, no gene assigned.
- P-Hydroxyphenobarbital [cytosol] => P-Hydroxyphenobarbital [periplasm]. beta-glucuronidase reaction product export P-Hydroxyphenobarbital, periplasmatic, no gene assigned.
- P-Hydroxyphenobarbital [extracellular space] <=> P-Hydroxyphenobarbital [periplasm]. P-Hydroxyphenobarbital diffusion extracellular to periplasm, no gene assigned.
- phenylacetate [extracellular space] <=> phenylacetate [periplasm]. phenylacetate diffusion extracellular to periplasm, no gene assigned.
- H+ [periplasm] + phenylacetate [periplasm] <=> H+ [cytosol] + phenylacetate [cytosol]. phenylacetate transport in via proton symporter, periplasmatic, no gene assigned.
- Lead [extracellular space] <=> Lead [periplasm]. Lead diffusion extracellular to periplasm, no gene assigned.
- ATP [cytosol] + H2O [cytosol] + Lead [cytosol] => ADP [cytosol] + H+ [cytosol] + Lead [periplasm] + phosphate [cytosol]. Lead (Pb+2) ABC transporter, periplasmatic, no gene assigned.
- p-Cresol [extracellular space] <=> p-Cresol [periplasm]. p-Cresol diffusion extracellular to periplasm, no gene assigned.
- H+ [periplasm] + p-Cresol [periplasm] <=> H+ [cytosol] + p-Cresol [cytosol]. p-cresol transport via proton symport, periplasmatic, no gene assigned.
- Protoheme [extracellular space] <=> Protoheme [periplasm]. Protoheme diffusion extracellular to periplasm, no gene assigned.
- ATP [cytosol] + H2O [cytosol] + Protoheme [periplasm] => ADP [cytosol] + H+ [cytosol] + Protoheme [cytosol] + phosphate [cytosol]. Heme transport via ABC system, periplasmatic, no gene assigned.
- L-phenylalanine [extracellular space] <=> L-phenylalanine [periplasm]. L-phenylalanine diffusion extracellular to periplasm, no gene assigned.
- H+ [periplasm] + L-phenylalanine [periplasm] => H+ [cytosol] + L-phenylalanine [cytosol]. L-phenylalanine transport via proton symport, periplasmatic, no gene assigned.
- L-phenylalanine [periplasm] <=> L-phenylalanine [cytosol]. Transport of L-Phenylalanine  via Diffusion, periplasmatic, no gene assigned.
- 3-(3-Hydroxyphenyl)Propionate Glucuronide [extracellular space] <=> 3-(3-Hydroxyphenyl)Propionate Glucuronide [periplasm]. 3-(3-Hydroxyphenyl)Propionate Glucuronide diffusion extracellular to periplasm, no gene assigned.
- H+ [periplasm] + 3-(3-Hydroxyphenyl)Propionate Glucuronide [periplasm] => H+ [cytosol] + 3-(3-Hydroxyphenyl)Propionate Glucuronide [cytosol]. Glucuronate transport in via proton symport 3-(3-Hydroxyphenyl)Propionate Glucuronide, periplasmatic, no gene assigned.
- p-hydroxyphenylpropionic acid [cytosol] => p-hydroxyphenylpropionic acid [periplasm]. beta-glucuronidase reaction product export 3-(3-hydroxyphenyl)propionate, periplasmatic, no gene assigned.
- p-hydroxyphenylpropionic acid [extracellular space] <=> p-hydroxyphenylpropionic acid [periplasm]. p-hydroxyphenylpropionic acid diffusion extracellular to periplasm, no gene assigned.
- Phenacetin Glucuronide [extracellular space] <=> Phenacetin Glucuronide [periplasm]. Phenacetin Glucuronide diffusion extracellular to periplasm, no gene assigned.
- H+ [periplasm] + Phenacetin Glucuronide [periplasm] => H+ [cytosol] + Phenacetin Glucuronide [cytosol]. Glucuronate transport in via proton symport Phenacetin Glucuronide, periplasmatic, no gene assigned.
- Pimelate [extracellular space] <=> Pimelate [periplasm]. Pimelate diffusion extracellular to periplasm, no gene assigned.
- Pimelate [periplasm] <=> Pimelate [cytosol]. pimelate transport via diffusion, reversible, periplasmatic, no gene assigned.
- ATP [cytosol] + H2O [cytosol] + phosphate [periplasm] => ADP [cytosol] + H+ [cytosol] + 2 phosphate [cytosol]. phosphate transport via ABC system, periplasmatic, no gene assigned.
- H+ [periplasm] + phosphate [periplasm] => H+ [cytosol] + phosphate [cytosol]. PIt6b irreversible, periplasmatic, no gene assigned.
- 3 Sodium [periplasm] + phosphate [periplasm] => 3 Sodium [cytosol] + phosphate [cytosol]. PIt7ir, periplasmatic, no gene assigned.
- phosphate [extracellular space] <=> phosphate [periplasm]. hydrogenphosphate diffusion extracellular to periplasm, no gene assigned.
- (R)-Pantothenate [extracellular space] <=> (R)-Pantothenate [periplasm]. (R)-Pantothenate diffusion extracellular to periplasm, no gene assigned.
- Sodium [periplasm] + (R)-Pantothenate [periplasm] => Sodium [cytosol] + (R)-Pantothenate [cytosol]. Pantothenate sodium symporter, periplasmatic, no gene assigned.
- H+ [cytosol] + Propionate [cytosol] <=> H+ [periplasm] + Propionate [periplasm]. Propionate transport via proton symport reversible, periplasmatic, no gene assigned.
- Propionate [extracellular space] <=> Propionate [periplasm]. propionate diffusion extracellular to periplasm, no gene assigned.
- H+ [cytosol] + Diphosphate [cytosol] => H+ [periplasm] + Diphosphate [periplasm]. Diphosphate export via proton symport, periplasmatic, no gene assigned.
- Diphosphate [extracellular space] <=> Diphosphate [periplasm]. Diphosphate diffusion extracellular to periplasm, no gene assigned.
- Phenylpropanoate [extracellular space] <=> Phenylpropanoate [periplasm]. Phenylpropanoate diffusion extracellular to periplasm, no gene assigned.
- H+ [periplasm] + Phenylpropanoate [periplasm] <=> H+ [cytosol] + Phenylpropanoate [cytosol]. 3-phenylpropionate transport via proton symport, reversible, periplasmatic, no gene assigned.
- Probenecid Acyl Beta-D-Glucuronide [extracellular space] <=> Probenecid Acyl Beta-D-Glucuronide [periplasm]. Probenecid Acyl Beta-D-Glucuronide diffusion extracellular to periplasm, no gene assigned.
- H+ [periplasm] + Probenecid Acyl Beta-D-Glucuronide [periplasm] => H+ [cytosol] + Probenecid Acyl Beta-D-Glucuronide [cytosol]. Glucuronate transport in via proton symport Probenecid Acyl Beta-D-Glucuronide, periplasmatic, no gene assigned.
- Probenecid [cytosol] => Probenecid [periplasm]. beta-glucuronidase reaction product export Probenecid, periplasmatic, no gene assigned.
- Probenecid [extracellular space] <=> Probenecid [periplasm]. Probenecid diffusion extracellular to periplasm, no gene assigned.
- Prontosil Glucuronide [extracellular space] <=> Prontosil Glucuronide [periplasm]. Prontosil Glucuronide diffusion extracellular to periplasm, no gene assigned.
- H+ [periplasm] + Prontosil Glucuronide [periplasm] => H+ [cytosol] + Prontosil Glucuronide [cytosol]. Glucuronate transport in via proton symport Prontosil Glucuronide, periplasmatic, no gene assigned.
- Prontosil [cytosol] => Prontosil [periplasm]. beta-glucuronidase reaction product export Prontosil, periplasmatic, no gene assigned.
- Prontosil [extracellular space] <=> Prontosil [periplasm]. Prontosil diffusion extracellular to periplasm, no gene assigned.
- Propranolol Glucuronide [extracellular space] <=> Propranolol Glucuronide [periplasm]. Propranolol Glucuronide diffusion extracellular to periplasm, no gene assigned.
- H+ [periplasm] + Propranolol Glucuronide [periplasm] => H+ [cytosol] + Propranolol Glucuronide [cytosol]. Glucuronate transport in via proton symport Propranolol Glucuronide, periplasmatic, no gene assigned.
- Propranolol [cytosol] => Propranolol [periplasm]. beta-glucuronidase reaction product export Propranolol, periplasmatic, no gene assigned.
- Propranolol [extracellular space] <=> Propranolol [periplasm]. Propranolol diffusion extracellular to periplasm, no gene assigned.
- L-proline [extracellular space] <=> L-proline [periplasm]. L-proline diffusion extracellular to periplasm, no gene assigned.
- L-proline [periplasm] <=> L-proline [cytosol]. Transport of Proline via Pat4, periplasmatic, no gene assigned.
- ATP [cytosol] + H2O [cytosol] + L-proline [periplasm] => ADP [cytosol] + H+ [cytosol] + phosphate [cytosol] + L-proline [cytosol]. L-proline transport via ABC system, periplasmatic, no gene assigned.
- H+ [periplasm] + L-proline [periplasm] => H+ [cytosol] + L-proline [cytosol]. L proline transport in via proton symport, periplasmatic, no gene assigned.
- Sodium [periplasm] + L-proline [periplasm] => Sodium [cytosol] + L-proline [cytosol]. Na+/Proline-L Symporter, periplasmatic, no gene assigned.
- Paroxetine Mii Glucuronide [extracellular space] <=> Paroxetine Mii Glucuronide [periplasm]. Paroxetine Mii Glucuronide diffusion extracellular to periplasm, no gene assigned.
- H+ [periplasm] + Paroxetine Mii Glucuronide [periplasm] => H+ [cytosol] + Paroxetine Mii Glucuronide [cytosol]. Glucuronate transport in via proton symport Paroxetine Mii Glucuronide, periplasmatic, no gene assigned.
- Paroxetine Mii [cytosol] => Paroxetine Mii [periplasm]. beta-glucuronidase reaction product export Paroxetine Mii, periplasmatic, no gene assigned.
- Paroxetine Mii [extracellular space] <=> Paroxetine Mii [periplasm]. Paroxetine Mii diffusion extracellular to periplasm, no gene assigned.
- Paroxetine Mi Glucuronide [extracellular space] <=> Paroxetine Mi Glucuronide [periplasm]. Paroxetine Mi Glucuronide diffusion extracellular to periplasm, no gene assigned.
- H+ [periplasm] + Paroxetine Mi Glucuronide [periplasm] => H+ [cytosol] + Paroxetine Mi Glucuronide [cytosol]. Glucuronate transport in via proton symport Paroxetine Mi Glucuronide, periplasmatic, no gene assigned.
- Paroxetine Mi [cytosol] => Paroxetine Mi [periplasm]. beta-glucuronidase reaction product export Paroxetine Mi, periplasmatic, no gene assigned.
- Paroxetine Mi [extracellular space] <=> Paroxetine Mi [periplasm]. Paroxetine Mi diffusion extracellular to periplasm, no gene assigned.
- pitavastatin-glucuronide [extracellular space] <=> pitavastatin-glucuronide [periplasm]. pitavastatin-glucuronide diffusion extracellular to periplasm, no gene assigned.
- H+ [periplasm] + pitavastatin-glucuronide [periplasm] => H+ [cytosol] + pitavastatin-glucuronide [cytosol]. Glucuronate transport in via proton symport pitavastatin-glucuronide, periplasmatic, no gene assigned.
- pitavastatin [cytosol] => pitavastatin [periplasm]. beta-glucuronidase reaction product export pitavastatin, periplasmatic, no gene assigned.
- pitavastatin [extracellular space] <=> pitavastatin [periplasm]. pitavastatin diffusion extracellular to periplasm, no gene assigned.
- pravastatin glucuronide [extracellular space] <=> pravastatin glucuronide [periplasm]. pravastatin glucuronide diffusion extracellular to periplasm, no gene assigned.
- H+ [periplasm] + pravastatin glucuronide [periplasm] => H+ [cytosol] + pravastatin glucuronide [cytosol]. Glucuronate transport in via proton symport pravastatin glucuronide, periplasmatic, no gene assigned.
- pravastatin [cytosol] => pravastatin [periplasm]. beta-glucuronidase reaction product export pravastatin, periplasmatic, no gene assigned.
- pravastatin [extracellular space] <=> pravastatin [periplasm]. pravastatin diffusion extracellular to periplasm, no gene assigned.
- Pyridoxamine [extracellular space] <=> Pyridoxamine [periplasm]. Pyridoxamine diffusion extracellular to periplasm, no gene assigned.
- ATP [cytosol] + H2O [cytosol] + Pyridoxamine [periplasm] => ADP [cytosol] + H+ [cytosol] + phosphate [cytosol] + Pyridoxamine [cytosol]. Pyridoxamine transport via ECF transporter, periplasmatic, no gene assigned.
- Pyridoxine [extracellular space] <=> Pyridoxine [periplasm]. Pyridoxine diffusion extracellular to periplasm, no gene assigned.
- ATP [cytosol] + H2O [cytosol] + Pyridoxine [periplasm] => ADP [cytosol] + H+ [cytosol] + phosphate [cytosol] + Pyridoxine [cytosol]. Pyridoxine transport via ECF transporter, periplasmatic, no gene assigned.
- Pyridoxal [extracellular space] <=> Pyridoxal [periplasm]. Pyridoxal diffusion extracellular to periplasm, no gene assigned.
- ATP [cytosol] + H2O [cytosol] + Pyridoxal [periplasm] => ADP [cytosol] + H+ [cytosol] + phosphate [cytosol] + Pyridoxal [cytosol]. Pyridoxal transport via ECF transporter, periplasmatic, no gene assigned.
- Ubiquinone-8 [extracellular space] <=> Ubiquinone-8 [periplasm]. Ubiquinone-8 diffusion extracellular to periplasm, no gene assigned.
- Lactam N-Glucuronide Of R406 [extracellular space] <=> Lactam N-Glucuronide Of R406 [periplasm]. Lactam N-Glucuronide Of R406 diffusion extracellular to periplasm, no gene assigned.
- H+ [periplasm] + Lactam N-Glucuronide Of R406 [periplasm] => H+ [cytosol] + Lactam N-Glucuronide Of R406 [cytosol]. Glucuronate transport in via proton symport Lactam N-Glucuronide Of R406, periplasmatic, no gene assigned.
- R406 [cytosol] => R406 [periplasm]. beta-glucuronidase reaction product export R406, periplasmatic, no gene assigned.
- R406 [extracellular space] <=> R406 [periplasm]. R406 diffusion extracellular to periplasm, no gene assigned.
- Glucuronide R529 [extracellular space] <=> Glucuronide R529 [periplasm]. Glucuronide R529 diffusion extracellular to periplasm, no gene assigned.
- H+ [periplasm] + Glucuronide R529 [periplasm] => H+ [cytosol] + Glucuronide R529 [cytosol]. Glucuronate transport in via proton symport Glucuronide R529, periplasmatic, no gene assigned.
- R529 [cytosol] => R529 [periplasm]. beta-glucuronidase reaction product export R529, periplasmatic, no gene assigned.
- R529 [extracellular space] <=> R529 [periplasm]. R529 diffusion extracellular to periplasm, no gene assigned.
- R788 (Fostamatinib) [extracellular space] <=> R788 (Fostamatinib) [periplasm]. R788 (Fostamatinib) diffusion extracellular to periplasm, no gene assigned.
- regorafenib-N-ß-glucuronide [extracellular space] <=> regorafenib-N-ß-glucuronide [periplasm]. regorafenib-N-?î?Ö-glucuronide diffusion extracellular to periplasm, no gene assigned.
- H+ [periplasm] + regorafenib-N-ß-glucuronide [periplasm] => H+ [cytosol] + regorafenib-N-ß-glucuronide [cytosol]. Glucuronate transport in via proton symport regorafenib-glucuronide, periplasmatic, no gene assigned.
- Regorafenib [cytosol] => Regorafenib [periplasm]. beta-glucuronidase reaction product export regorafenib, periplasmatic, no gene assigned.
- Regorafenib [extracellular space] <=> Regorafenib [periplasm]. Regorafenib diffusion extracellular to periplasm, no gene assigned.
- Repaglinide Acyl-Beta-D-Glucuronide [extracellular space] <=> Repaglinide Acyl-Beta-D-Glucuronide [periplasm]. Repaglinide Acyl-Beta-D-Glucuronide diffusion extracellular to periplasm, no gene assigned.
- H+ [periplasm] + Repaglinide Acyl-Beta-D-Glucuronide [periplasm] => H+ [cytosol] + Repaglinide Acyl-Beta-D-Glucuronide [cytosol]. Glucuronate transport in via proton symport Repaglinide Acyl-Beta-D-Glucuronide, periplasmatic, no gene assigned.
- Repaglinide [cytosol] => Repaglinide [periplasm]. beta-glucuronidase reaction product export Repaglinide, periplasmatic, no gene assigned.
- Repaglinide [extracellular space] <=> Repaglinide [periplasm]. Repaglinide diffusion extracellular to periplasm, no gene assigned.
- Riboflavin [extracellular space] <=> Riboflavin [periplasm]. Riboflavin diffusion extracellular to periplasm, no gene assigned.
- H+ [periplasm] + Riboflavin [periplasm] <=> H+ [cytosol] + Riboflavin [cytosol]. riboflavin transport in via proton symport reversible, periplasmatic, no gene assigned.
- D-ribose [extracellular space] <=> D-ribose [periplasm]. D-ribose diffusion extracellular to periplasm, no gene assigned.
- ATP [cytosol] + H2O [cytosol] + D-ribose [periplasm] => ADP [cytosol] + H+ [cytosol] + phosphate [cytosol] + D-ribose [cytosol]. D-ribose transport via ABC system, periplasmatic (EC 3.6.3.17), no gene assigned.
- ATP [cytosol] + H2O [cytosol] + D-ribose [cytosol] => ADP [cytosol] + H+ [cytosol] + phosphate [cytosol] + D-ribose [periplasm]. D-ribose transport out via ABC system, periplasmatic, no gene assigned.
- L-Rhamnose [extracellular space] <=> L-Rhamnose [periplasm]. L-Rhamnose diffusion extracellular to periplasm, no gene assigned.
- H+ [periplasm] + L-Rhamnose [periplasm] <=> H+ [cytosol] + L-Rhamnose [cytosol]. L-rhamnose transport via proton symport, periplasmatic, no gene assigned.
- SKF 104557 Carbamyl Glucuronide [extracellular space] <=> SKF 104557 Carbamyl Glucuronide [periplasm]. SKF 104557 Carbamyl Glucuronide diffusion extracellular to periplasm, no gene assigned.
- H+ [periplasm] + SKF 104557 Carbamyl Glucuronide [periplasm] => H+ [cytosol] + SKF 104557 Carbamyl Glucuronide [cytosol]. Glucuronate transport in via proton symport SKF 104557 Carbamyl Glucuronide, periplasmatic, no gene assigned.
- SKF 104557 (N-Despropyl Ropinirole) [cytosol] => SKF 104557 (N-Despropyl Ropinirole) [periplasm]. beta-glucuronidase reaction product export SKF 104557  (N-Despropyl Ropinirole), periplasmatic, no gene assigned.
- SKF 104557 (N-Despropyl Ropinirole) [extracellular space] <=> SKF 104557 (N-Despropyl Ropinirole) [periplasm]. SKF 104557  (N-Despropyl Ropinirole) diffusion extracellular to periplasm, no gene assigned.
- SKF 96990 Glucuronide [extracellular space] <=> SKF 96990 Glucuronide [periplasm]. SKF 96990 Glucuronide diffusion extracellular to periplasm, no gene assigned.
- H+ [periplasm] + SKF 96990 Glucuronide [periplasm] => H+ [cytosol] + SKF 96990 Glucuronide [cytosol]. Glucuronate transport in via proton symport SKF 96990 Glucuronide, periplasmatic, no gene assigned.
- SKF 96990 [cytosol] => SKF 96990 [periplasm]. beta-glucuronidase reaction product export SKF 96990, periplasmatic, no gene assigned.
- SKF 96990 [extracellular space] <=> SKF 96990 [periplasm]. SKF 96990 diffusion extracellular to periplasm, no gene assigned.
- SKF 89124 Glucuronide [extracellular space] <=> SKF 89124 Glucuronide [periplasm]. SKF 89124 Glucuronide diffusion extracellular to periplasm, no gene assigned.
- H+ [periplasm] + SKF 89124 Glucuronide [periplasm] => H+ [cytosol] + SKF 89124 Glucuronide [cytosol]. Glucuronate transport in via proton symport SKF 89124 Glucuronide, periplasmatic, no gene assigned.
- Hydroxy Ropinirole [cytosol] => Hydroxy Ropinirole [periplasm]. beta-glucuronidase reaction product export Hydroxy Ropinirole, periplasmatic, no gene assigned.
- Hydroxy Ropinirole [extracellular space] <=> Hydroxy Ropinirole [periplasm]. Hydroxy Ropinirole diffusion extracellular to periplasm, no gene assigned.
- rosuvastatin-glucuronide [extracellular space] <=> rosuvastatin-glucuronide [periplasm]. rosuvastatin-glucuronide diffusion extracellular to periplasm, no gene assigned.
- H+ [periplasm] + rosuvastatin-glucuronide [periplasm] => H+ [cytosol] + rosuvastatin-glucuronide [cytosol]. Glucuronate transport in via proton symport rosuvastatin-glucuronide, periplasmatic, no gene assigned.
- rosuvastatin [cytosol] => rosuvastatin [periplasm]. beta-glucuronidase reaction product export rosuvastatin, periplasmatic, no gene assigned.
- rosuvastatin [extracellular space] <=> rosuvastatin [periplasm]. rosuvastatin diffusion extracellular to periplasm, no gene assigned.
- R-6-Hydroxywarfarin Glucuronate [extracellular space] <=> R-6-Hydroxywarfarin Glucuronate [periplasm]. R-6-Hydroxywarfarin Glucuronate diffusion extracellular to periplasm, no gene assigned.
- R-6-Hydroxywarfarin Glucuronate [periplasm] + H+ [periplasm] => R-6-Hydroxywarfarin Glucuronate [cytosol] + H+ [cytosol]. Glucuronate transport in via proton symport R-6-Hydroxywarfarin Glucuronate, periplasmatic, no gene assigned.
- R-6-Hydroxywarfarin [cytosol] => R-6-Hydroxywarfarin [periplasm]. beta-glucuronidase reaction product export R-6-Hydroxywarfarin, periplasmatic, no gene assigned.
- R-6-Hydroxywarfarin [extracellular space] <=> R-6-Hydroxywarfarin [periplasm]. R-6-Hydroxywarfarin diffusion extracellular to periplasm, no gene assigned.
- R-7-Hydroxy Warfarin Glucuronate [extracellular space] <=> R-7-Hydroxy Warfarin Glucuronate [periplasm]. R-7-Hydroxy Warfarin Glucuronate diffusion extracellular to periplasm, no gene assigned.
- R-7-Hydroxy Warfarin Glucuronate [periplasm] + H+ [periplasm] => R-7-Hydroxy Warfarin Glucuronate [cytosol] + H+ [cytosol]. Glucuronate transport in via proton symport R-7-Hydroxy Warfarin Glucuronate, periplasmatic, no gene assigned.
- R-7-Hydroxywarfarin [cytosol] => R-7-Hydroxywarfarin [periplasm]. beta-glucuronidase reaction product export R-7-Hydroxywarfarin, periplasmatic, no gene assigned.
- R-7-Hydroxywarfarin [extracellular space] <=> R-7-Hydroxywarfarin [periplasm]. R-7-Hydroxywarfarin diffusion extracellular to periplasm, no gene assigned.
- R-8-Hydroxywarfarin Glucuronate [extracellular space] <=> R-8-Hydroxywarfarin Glucuronate [periplasm]. R-8-Hydroxywarfarin Glucuronate diffusion extracellular to periplasm, no gene assigned.
- R-8-Hydroxywarfarin Glucuronate [periplasm] + H+ [periplasm] => R-8-Hydroxywarfarin Glucuronate [cytosol] + H+ [cytosol]. Glucuronate transport in via proton symport R-8-Hydroxywarfarin Glucuronate, periplasmatic, no gene assigned.
- R-8-Hydroxywarfarin [cytosol] => R-8-Hydroxywarfarin [periplasm]. beta-glucuronidase reaction product export R-8-Hydroxywarfarin, periplasmatic, no gene assigned.
- R-8-Hydroxywarfarin [extracellular space] <=> R-8-Hydroxywarfarin [periplasm]. R-8-Hydroxywarfarin diffusion extracellular to periplasm, no gene assigned.
- Salicin [extracellular space] <=> Salicin [periplasm]. Salicin diffusion extracellular to periplasm, no gene assigned.
- Phosphoenolpyruvate [cytosol] + Salicin [periplasm] => Pyruvate [cytosol] + Salicin 6-phosphate [cytosol]. salicin transport via PEP:Pyr PTS, periplasmatic, no gene assigned.
- D-glucitol [extracellular space] <=> D-glucitol [periplasm]. D-glucitol diffusion extracellular to periplasm, no gene assigned.
- Phosphoenolpyruvate [cytosol] + D-glucitol [periplasm] => Pyruvate [cytosol] + D-Sorbitol 6-phosphate [cytosol]. D sorbitol transport via PEPPyr PTS, periplasmatic, no gene assigned.
- Sb-611855 (Intermediate Of M3) [cytosol] => Sb-611855 (Intermediate Of M3) [periplasm]. beta-glucuronidase reaction product export Sb-611855 (Intermediate Of M3), periplasmatic, no gene assigned.
- Sb-611855 (Intermediate Of M3) [extracellular space] <=> Sb-611855 (Intermediate Of M3) [periplasm]. Sb-611855 (Intermediate Of M3) diffusion extracellular to periplasm, no gene assigned.
- Sb_Y (Intermediate Of M4) [cytosol] => Sb_Y (Intermediate Of M4) [periplasm]. beta-glucuronidase reaction product export Sb_Y (Intermediate Of M4), periplasmatic, no gene assigned.
- Sb_Y (Intermediate Of M4) [extracellular space] <=> Sb_Y (Intermediate Of M4) [periplasm]. Sb_Y (Intermediate Of M4) diffusion extracellular to periplasm, no gene assigned.
- SCH 488128 [extracellular space] <=> SCH 488128 [periplasm]. SCH 488128 diffusion extracellular to periplasm, no gene assigned.

Subsystem: Transport, periplasmatic